One subsystem of iBif452 (opencobra/cobratoolbox), a genome-scale metabolic model of an organism or community that the file does not name: 18 reactions and 16 genes.

1. phenylalanine transaminase
   2-Oxoglutarate_C5H6O5 + L-Phenylalanine_C9H11NO2 -> L-Glutamate_C5H9NO4 + Phenylpyruvate_C9H8O3  (cytosol)
   Genes: BIFADO_00411 and BIFADO_02243 Closed in the default model.

2. tyrosine transaminase, EC 2.6.1.1, 2.6.1.5, 2.6.1.57
   2-Oxoglutarate_C5H6O5 + L-Tyrosine_C9H11NO3 <-> L-Glutamate_C5H9NO4 + 3-(4-Hydroxyphenyl)pyruvate_C9H8O4  (cytosol)
   Genes: BIFADO_00411 and BIFADO_02243

3. phenylalanine dehydrogenase
   H2O_H2O + NAD+_C21H27N7O14P2 + L-Phenylalanine_C9H11NO2 <-> H+ + Ammonium_H3N + NADH_C21H29N7O14P2 + Phenylpyruvate_C9H8O3  (cytosol)
   Genes: BIFADO_00411 and BIFADO_02243

4. tryptophan synthase (indoleglycerol phosphate), EC 4.2.1.20
   L-Serine_C3H7NO3 + C'-(3-Indolyl)-glycerol 3-phosphate_C11H12NO6P -> H2O_H2O + Glyceraldehyde 3-phosphate_C3H7O6P + L-Tryptophan_C11H12N2O2  (cytosol)
   Genes: BIFADO_01209 and BIFADO_01210

5. 3-deoxy-D-arabino-heptulosonate 7-phosphate synthetase, EC 2.5.1.54
   H2O_H2O + Phosphoenolpyruvate_C3H5O6P + D-Erythrose 4-phosphate_C4H9O7P -> Phosphate_H3O4P + 2-Dehydro-3-deoxy-D-arabino-heptonate 7-phosphate_C7H13O10P  (cytosol)
   Genes: BIFADO_00511 and BIFADO_00512

6. 3-dehydroquinate synthase, EC 4.2.3.4
   2-Dehydro-3-deoxy-D-arabino-heptonate 7-phosphate_C7H13O10P -> Phosphate_H3O4P + 3-Dehydroquinate_C7H10O6  (cytosol)
   Genes: BIFADO_01309

7. 3-dehydroquinate dehydratase, irreversible, EC 4.2.1.10
   3-Dehydroquinate_C7H10O6 -> H2O_H2O + 3-Dehydroshikimate_C7H8O5  (cytosol)
   Genes: BIFADO_01308

8. shikimate dehydrogenase, EC 1.1.1.25
   H+ + NADPH_C21H30N7O17P3 + 3-Dehydroshikimate_C7H8O5 <-> NADP+_C21H28N7O17P3 + Shikimate_C7H10O5  (cytosol)
   Genes: BIFADO_01145

9. shikimate kinase, EC 2.7.1.71
   ATP_C10H16N5O13P3 + Shikimate_C7H10O5 -> ADP_C10H15N5O10P2 + H+ + Shikimate 5-phosphate_C7H11O8P  (cytosol)
   Genes: BIFADO_01309

10. 3-phosphoshikimate 1-carboxyvinyltransferase, EC 2.5.1.19
   Phosphoenolpyruvate_C3H5O6P + Shikimate 5-phosphate_C7H11O8P <-> Phosphate_H3O4P + 5-O-(1-Carboxyvinyl)-3-phosphoshikimate_C10H13O10P  (cytosol)
   Genes: BIFADO_01332

11. chorismate synthase, EC 4.2.3.5
   5-O-(1-Carboxyvinyl)-3-phosphoshikimate_C10H13O10P -> Phosphate_H3O4P + chorismate_C10H10O6  (cytosol)
   Genes: BIFADO_01310

12. anthranilate synthase, EC 4.1.3.27
   L-Glutamine_C5H10N2O3 + chorismate_C10H10O6 -> H+ + Pyruvate_C3H4O3 + L-Glutamate_C5H9NO4 + Anthranilate_C7H6NO2  (cytosol)
   Genes: BIFADO_01211

13. anthranilate phosphoribosyltransferase, EC 2.4.2.18
   5-Phospho-alpha-D-ribose 1-diphosphate_C5H13O14P3 + Anthranilate_C7H6NO2 -> Diphosphate_H4O7P2 + N-(5-Phospho-D-ribosyl)anthranilate_C12H13NO9P  (cytosol)
   Genes: BIFADO_02110

14. chorismate mutase, EC 5.4.99.5
   chorismate_C10H10O6 -> Prephenate_C10H10O6  (cytosol)
   Genes: BIFADO_01691 and BIFADO_02166

15. prephenate dehydrogenase, EC 1.3.1.12
   NAD+_C21H27N7O14P2 + Prephenate_C10H10O6 -> CO2_CO2 + NADH_C21H29N7O14P2 + 3-(4-Hydroxyphenyl)pyruvate_C9H8O4  (cytosol)
   Genes: BIFADO_02165

16. prephenate dehydratase, EC 4.2.1.51
   H+ + Prephenate_C10H10O6 -> H2O_H2O + CO2_CO2 + Phenylpyruvate_C9H8O3  (cytosol)
   Genes: BIFADO_02166

17. tryptophan synthase (indoleglycerol phosphate), EC 4.2.1.20
   C'-(3-Indolyl)-glycerol 3-phosphate_C11H12NO6P -> Glyceraldehyde 3-phosphate_C3H7O6P + Indole_C8H7N  (cytosol)
   Genes: BIFADO_01209 and BIFADO_01210

18. tryptophan synthase (indole), EC 4.2.1.20
   L-Serine_C3H7NO3 + Indole_C8H7N -> H2O_H2O + L-Tryptophan_C11H12N2O2  (cytosol)
   Genes: BIFADO_01209 and BIFADO_01210

Subsystem: Tyrosine, Tryptophan, and Phenylalanine